Cardiolipin Biosynthesis CL(15:0/15:0/15:0/18:0) (SMP0278720)

Organism: Mus musculus
Category: Metabolite Pathway / Metabolic

Description
Cardiolipin (CL) is an important component of the inner mitochondrial membrane where it constitutes about 20% of the total lipid composition. It is essential for the optimal function of numerous enzymes that are involved in mitochondrial energy metabolism (Wikipedia). Cardiolipin biosynthesis occurs mainly in the mitochondria, but there also exists an alternative synthesis route for CDP-diacylglycerol that takes place in the endoplasmic reticulum. This second route may supplement this pathway. All membrane-localized enzymes are coloured dark green in the image. First, dihydroxyacetone phosphate (or glycerone phosphate) from glycolysis is used by the cytosolic enzyme glycerol-3-phosphate dehydrogenase [NAD(+)] to synthesize sn-glycerol 3-phosphate. Second, the mitochondrial outer membrane enzyme glycerol-3-phosphate acyltransferase esterifies an acyl-group to the sn-1 position of sn-glycerol 3-phosphate to form 1-acyl-sn-glycerol 3-phosphate (lysophosphatidic acid or LPA). Third, the enzyme 1-acyl-sn-glycerol-3-phosphate acyltransferase converts LPA into phosphatidic acid (PA or 1,2-diacyl-sn-glycerol 3-phosphate) by esterifying an acyl-group to the sn-2 position of the glycerol backbone. PA is then transferred to the inner mitochondrial membrane to continue cardiolipin synthesis. Fourth, magnesium-dependent phosphatidate cytidylyltransferase catalyzes the conversion of PA into CDP-diacylglycerol. Fifth, CDP-diacylglycerol--glycerol-3-phosphate 3-phosphatidyltransferase synthesizes phosphatidylglycerophosphate (PGP). Sixth, phosphatidylglycerophosphatase and protein-tyrosine phosphatase dephosphorylates PGP to form phosphatidylglycerol (PG). Last, cardiolipin synthase catalyzes the synthesis of cardiolipin by transferring a phosphatidyl group from a second CDP-diacylglycerol to PG. It requires a divalent metal cation cofactor.

References
PMID 3027100, PMID 3755721, PMID 3015943, PMID 1721057, PMID 16682971, PMID 16141072